GCA_029023785.1 (dienerlab/2026_strain_course): paraoxon degradation
Organism: an organism or community that the file does not name
3 reactions and 1 gene.

1. rxn03721, EC 3.1.8.1
   H2O + DNTP ⇌ H+ + PNP + DETP  (cytosol)
   Genes: CP118955_1_1974

2. rxn03837, EC 3.1.8.1
   H2O + Paraoxon ⇌ H+ + PNP + Diethylphosphoric acid  (cytosol)
   Genes: CP118955_1_1974

3. rxn11584, EC 3.1.8.1
   H2O + Aryl dialkyl phosphate ⇌ H+ + Phenol + Dialkyl phosphate  (cytosol)
   Genes: CP118955_1_1974